Pathway: Metabolic pathways - Candidatus Bandiella euplotis (part 1 of 3)
KEGG pathway bwf01100
Organism: Candidatus Bandiella euplotis (Prokaryotes > Bacteria > Alphaproteobacteria > Bandiella)
The steps and any description are KEGG's general ones. This genome's genes are matched to them by orthology.
Only part of this genome's gene assignments is listed here.
Class: Pathway map

Fatty acid biosynthesis, elongation (module M00083, complete in this genome)
Step 1: Acetyl-[acyl-carrier protein] + Malonyl-[acyl-carrier protein] <=> Acetoacetyl-[acp]. Acetyl-[acyl-carrier protein] + Malonyl-[acyl-carrier protein] <=> Acetoacetyl-[acp] + CO2 + Acyl-carrier protein (R04355, EC 2.3.1.179). Catalysed by 3-oxoacyl-[acyl-carrier-protein] synthase II: Bandiella_01153.
Step 2: Acetoacetyl-[acp] <=> (3R)-3-Hydroxybutanoyl-[acyl-carrier protein]. (3R)-3-Hydroxybutanoyl-[acyl-carrier protein] + NADP+ <=> Acetoacetyl-[acp] + NADPH + H+ (R04533, EC 1.1.1.100). Catalysed by 3-oxoacyl-[acyl-carrier protein] reductase: Bandiella_01286.
Step 3: (3R)-3-Hydroxybutanoyl-[acyl-carrier protein] <=> But-2-enoyl-[acyl-carrier protein]. (3R)-3-Hydroxybutanoyl-[acyl-carrier protein] <=> But-2-enoyl-[acyl-carrier protein] + H2O (R04428, EC 4.2.1.59). Catalysed by 3-hydroxyacyl-[acyl-carrier-protein] dehydratase: Bandiella_00539.
Step 4: But-2-enoyl-[acyl-carrier protein] <=> Butyryl-[acp]. Butyryl-[acp] + NAD+ <=> But-2-enoyl-[acyl-carrier protein] + NADH + H+ (R04429, EC 1.3.1.9). Catalysed by enoyl-[acyl-carrier protein] reductase I: Bandiella_01002. Alternatively: Butyryl-[acp] + NADP+ <=> But-2-enoyl-[acyl-carrier protein] + NADPH + H+ (R04430, EC 1.3.1.10). Catalysed by enoyl-[acyl-carrier protein] reductase I: Bandiella_01002.
Step 5: Butyryl-[acp] + Malonyl-[acyl-carrier protein] <=> 3-Oxohexanoyl-[acp]. Butyryl-[acp] + Malonyl-[acyl-carrier protein] <=> 3-Oxohexanoyl-[acp] + CO2 + Acyl-carrier protein (R04952, EC 2.3.1.179). Catalysed by 3-oxoacyl-[acyl-carrier-protein] synthase II: Bandiella_01153.
Step 6: 3-Oxohexanoyl-[acp] <=> (3R)-3-Hydroxyhexanoyl-[acyl-carrier protein]. (3R)-3-Hydroxyhexanoyl-[acyl-carrier protein] + NADP+ <=> 3-Oxohexanoyl-[acp] + NADPH + H+ (R04953, EC 1.1.1.100). Catalysed by 3-oxoacyl-[acyl-carrier protein] reductase: Bandiella_01286.
Step 7: (3R)-3-Hydroxyhexanoyl-[acyl-carrier protein] <=> trans-Hex-2-enoyl-[acp]. (3R)-3-Hydroxyhexanoyl-[acyl-carrier protein] <=> trans-Hex-2-enoyl-[acp] + H2O (R04954, EC 4.2.1.59). Catalysed by 3-hydroxyacyl-[acyl-carrier-protein] dehydratase: Bandiella_00539.
Step 8: trans-Hex-2-enoyl-[acp] <=> Hexanoyl-[acp]. Hexanoyl-[acp] + NAD+ <=> trans-Hex-2-enoyl-[acp] + NADH + H+ (R04955, EC 1.3.1.9). Catalysed by enoyl-[acyl-carrier protein] reductase I: Bandiella_01002. Alternatively: Hexanoyl-[acp] + NADP+ <=> trans-Hex-2-enoyl-[acp] + NADPH + H+ (R04956, EC 1.3.1.10). Catalysed by enoyl-[acyl-carrier protein] reductase I: Bandiella_01002.
Step 9: Hexanoyl-[acp] + Malonyl-[acyl-carrier protein] <=> 3-Oxooctanoyl-[acp]. Hexanoyl-[acp] + Malonyl-[acyl-carrier protein] <=> 3-Oxooctanoyl-[acp] + CO2 + Acyl-carrier protein (R04957, EC 2.3.1.179). Catalysed by 3-oxoacyl-[acyl-carrier-protein] synthase II: Bandiella_01153.
Step 10: 3-Oxooctanoyl-[acp] <=> (3R)-3-Hydroxyoctanoyl-[acyl-carrier protein]. (3R)-3-Hydroxyoctanoyl-[acyl-carrier protein] + NADP+ <=> 3-Oxooctanoyl-[acp] + NADPH + H+ (R04536, EC 1.1.1.100). Catalysed by 3-oxoacyl-[acyl-carrier protein] reductase: Bandiella_01286.
Step 11: (3R)-3-Hydroxyoctanoyl-[acyl-carrier protein] <=> trans-Oct-2-enoyl-[acp]. (3R)-3-Hydroxyoctanoyl-[acyl-carrier protein] <=> trans-Oct-2-enoyl-[acp] + H2O (R04537, EC 4.2.1.59). Catalysed by 3-hydroxyacyl-[acyl-carrier-protein] dehydratase: Bandiella_00539.
Step 12: trans-Oct-2-enoyl-[acp] <=> Octanoyl-[acp]. Octanoyl-[acp] + NAD+ <=> trans-Oct-2-enoyl-[acp] + NADH + H+ (R04958, EC 1.3.1.9). Catalysed by enoyl-[acyl-carrier protein] reductase I: Bandiella_01002. Alternatively: Octanoyl-[acp] + NADP+ <=> trans-Oct-2-enoyl-[acp] + NADPH + H+ (R04959, EC 1.3.1.10). Catalysed by enoyl-[acyl-carrier protein] reductase I: Bandiella_01002.
Step 13: Octanoyl-[acp] + Malonyl-[acyl-carrier protein] <=> 3-Oxodecanoyl-[acp]. Octanoyl-[acp] + Malonyl-[acyl-carrier protein] <=> 3-Oxodecanoyl-[acp] + CO2 + Acyl-carrier protein (R04960, EC 2.3.1.179). Catalysed by 3-oxoacyl-[acyl-carrier-protein] synthase II: Bandiella_01153.
Step 14: 3-Oxodecanoyl-[acp] <=> (3R)-3-Hydroxydecanoyl-[acyl-carrier protein]. (3R)-3-Hydroxydecanoyl-[acyl-carrier protein] + NADP+ <=> 3-Oxodecanoyl-[acp] + NADPH (R04534, EC 1.1.1.100). Catalysed by 3-oxoacyl-[acyl-carrier protein] reductase: Bandiella_01286.
Step 15: (3R)-3-Hydroxydecanoyl-[acyl-carrier protein] <=> trans-Dec-2-enoyl-[acp]. (3R)-3-Hydroxydecanoyl-[acyl-carrier protein] <=> trans-Dec-2-enoyl-[acp] + H2O (R04535, EC 4.2.1.59). Catalysed by 3-hydroxyacyl-[acyl-carrier-protein] dehydratase: Bandiella_00539.
Step 16: trans-Dec-2-enoyl-[acp] <=> Decanoyl-[acp]. Decanoyl-[acp] + NAD+ <=> trans-Dec-2-enoyl-[acp] + NADH + H+ (R04961, EC 1.3.1.9). Catalysed by enoyl-[acyl-carrier protein] reductase I: Bandiella_01002. Alternatively: Decanoyl-[acp] + NADP+ <=> trans-Dec-2-enoyl-[acp] + NADPH + H+ (R04962, EC 1.3.1.10). Catalysed by enoyl-[acyl-carrier protein] reductase I: Bandiella_01002.
Step 17: Decanoyl-[acp] + Malonyl-[acyl-carrier protein] <=> 3-Oxododecanoyl-[acp]. Decanoyl-[acp] + Malonyl-[acyl-carrier protein] <=> 3-Oxododecanoyl-[acp] + CO2 + Acyl-carrier protein (R04963, EC 2.3.1.179). Catalysed by 3-oxoacyl-[acyl-carrier-protein] synthase II: Bandiella_01153.
Step 18: 3-Oxododecanoyl-[acp] <=> (3R)-3-Hydroxydodecanoyl-[acyl-carrier protein]. (3R)-3-Hydroxydodecanoyl-[acyl-carrier protein] + NADP+ <=> 3-Oxododecanoyl-[acp] + NADPH + H+ (R04964, EC 1.1.1.100). Catalysed by 3-oxoacyl-[acyl-carrier protein] reductase: Bandiella_01286.
Step 19: (3R)-3-Hydroxydodecanoyl-[acyl-carrier protein] <=> trans-Dodec-2-enoyl-[acp]. (3R)-3-Hydroxydodecanoyl-[acyl-carrier protein] <=> trans-Dodec-2-enoyl-[acp] + H2O (R04965, EC 4.2.1.59). Catalysed by 3-hydroxyacyl-[acyl-carrier-protein] dehydratase: Bandiella_00539.
Step 20: trans-Dodec-2-enoyl-[acp] <=> Dodecanoyl-[acyl-carrier protein]. Dodecanoyl-[acyl-carrier protein] + NAD+ <=> trans-Dodec-2-enoyl-[acp] + NADH + H+ (R04724, EC 1.3.1.9). Catalysed by enoyl-[acyl-carrier protein] reductase I: Bandiella_01002. Alternatively: Dodecanoyl-[acyl-carrier protein] + NADP+ <=> trans-Dodec-2-enoyl-[acp] + NADPH + H+ (R04725, EC 1.3.1.10). Catalysed by enoyl-[acyl-carrier protein] reductase I: Bandiella_01002.
Step 21: Dodecanoyl-[acyl-carrier protein] + Malonyl-[acyl-carrier protein] <=> 3-Oxotetradecanoyl-[acp]. Dodecanoyl-[acyl-carrier protein] + Malonyl-[acyl-carrier protein] <=> 3-Oxotetradecanoyl-[acp] + CO2 + Acyl-carrier protein (R04726, EC 2.3.1.179). Catalysed by 3-oxoacyl-[acyl-carrier-protein] synthase II: Bandiella_01153.
Step 22: 3-Oxotetradecanoyl-[acp] <=> (3R)-3-Hydroxytetradecanoyl-[acyl-carrier protein]. (3R)-3-Hydroxytetradecanoyl-[acyl-carrier protein] + NADP+ <=> 3-Oxotetradecanoyl-[acp] + NADPH + H+ (R04566, EC 1.1.1.100). Catalysed by 3-oxoacyl-[acyl-carrier protein] reductase: Bandiella_01286.
Step 23: (3R)-3-Hydroxytetradecanoyl-[acyl-carrier protein] <=> trans-Tetradec-2-enoyl-[acp]. (3R)-3-Hydroxytetradecanoyl-[acyl-carrier protein] <=> trans-Tetradec-2-enoyl-[acp] + H2O (R04568, EC 4.2.1.59). Catalysed by 3-hydroxyacyl-[acyl-carrier-protein] dehydratase: Bandiella_00539.
Step 24: trans-Tetradec-2-enoyl-[acp] <=> Tetradecanoyl-[acp]. Tetradecanoyl-[acp] + NAD+ <=> trans-Tetradec-2-enoyl-[acp] + NADH + H+ (R04966, EC 1.3.1.9). Catalysed by enoyl-[acyl-carrier protein] reductase I: Bandiella_01002. Alternatively: Tetradecanoyl-[acp] + NADP+ <=> trans-Tetradec-2-enoyl-[acp] + NADPH + H+ (R04967, EC 1.3.1.10). Catalysed by enoyl-[acyl-carrier protein] reductase I: Bandiella_01002.
Step 25: Tetradecanoyl-[acp] + Malonyl-[acyl-carrier protein] <=> 3-Oxohexadecanoyl-[acp]. Tetradecanoyl-[acp] + Malonyl-[acyl-carrier protein] <=> 3-Oxohexadecanoyl-[acp] + CO2 + Acyl-carrier protein (R04968, EC 2.3.1.179). Catalysed by 3-oxoacyl-[acyl-carrier-protein] synthase II: Bandiella_01153.
Step 26: 3-Oxohexadecanoyl-[acp] <=> (3R)-3-Hydroxypalmitoyl-[acyl-carrier protein]. (3R)-3-Hydroxypalmitoyl-[acyl-carrier protein] + NADP+ <=> 3-Oxohexadecanoyl-[acp] + NADPH + H+ (R04543, EC 1.1.1.100). Catalysed by 3-oxoacyl-[acyl-carrier protein] reductase: Bandiella_01286.
Step 27: (3R)-3-Hydroxypalmitoyl-[acyl-carrier protein] <=> trans-Hexadec-2-enoyl-[acp]. (3R)-3-Hydroxypalmitoyl-[acyl-carrier protein] <=> trans-Hexadec-2-enoyl-[acp] + H2O (R04544, EC 4.2.1.59). Catalysed by 3-hydroxyacyl-[acyl-carrier-protein] dehydratase: Bandiella_00539.
Step 28: trans-Hexadec-2-enoyl-[acp] <=> Hexadecanoyl-[acp]. Hexadecanoyl-[acp] + NAD+ <=> trans-Hexadec-2-enoyl-[acp] + NADH + H+ (R04969, EC 1.3.1.9). Catalysed by enoyl-[acyl-carrier protein] reductase I: Bandiella_01002. Alternatively: Hexadecanoyl-[acp] + NADP+ <=> trans-Hexadec-2-enoyl-[acp] + NADPH + H+ (R04970, EC 1.3.1.10). Catalysed by enoyl-[acyl-carrier protein] reductase I: Bandiella_01002.

Lysine biosynthesis, DAP aminotransferase pathway, aspartate => lysine (module M00527, complete in this genome)
Step 1: L-Aspartate <=> 4-Phospho-L-aspartate. ATP + L-Aspartate <=> ADP + 4-Phospho-L-aspartate (R00480, EC 2.7.2.4). Catalysed by aspartate kinase: Bandiella_00032.
Step 2: 4-Phospho-L-aspartate <=> L-Aspartate 4-semialdehyde. L-Aspartate 4-semialdehyde + Orthophosphate + NADP+ <=> 4-Phospho-L-aspartate + NADPH + H+ (R02291, EC 1.2.1.11). Catalysed by aspartate-semialdehyde dehydrogenase: Bandiella_01103.
Step 3: L-Aspartate 4-semialdehyde <=> (2S,4S)-4-Hydroxy-2,3,4,5-tetrahydrodipicolinate. L-Aspartate 4-semialdehyde + Pyruvate <=> (2S,4S)-4-Hydroxy-2,3,4,5-tetrahydrodipicolinate + H2O (R10147, EC 4.3.3.7). Catalysed by 4-hydroxy-tetrahydrodipicolinate synthase: Bandiella_00419.
Step 4: (2S,4S)-4-Hydroxy-2,3,4,5-tetrahydrodipicolinate <=> 2,3,4,5-Tetrahydrodipicolinate. 2,3,4,5-Tetrahydrodipicolinate + NAD+ + H2O <=> (2S,4S)-4-Hydroxy-2,3,4,5-tetrahydrodipicolinate + NADH + H+ (R04198, EC 1.17.1.8). Catalysed by 4-hydroxy-tetrahydrodipicolinate reductase: Bandiella_00418. Alternatively: 2,3,4,5-Tetrahydrodipicolinate + NADP+ + H2O <=> (2S,4S)-4-Hydroxy-2,3,4,5-tetrahydrodipicolinate + NADPH + H+ (R04199, EC 1.17.1.8). Catalysed by 4-hydroxy-tetrahydrodipicolinate reductase: Bandiella_00418.
Step 5: 2,3,4,5-Tetrahydrodipicolinate <=> LL-2,6-Diaminoheptanedioate. LL-2,6-Diaminoheptanedioate + 2-Oxoglutarate <=> 2,3,4,5-Tetrahydrodipicolinate + L-Glutamate + H2O (R07613, EC 2.6.1.83). Catalysed by LL-diaminopimelate aminotransferase: Bandiella_00421.
Step 6: LL-2,6-Diaminoheptanedioate <=> meso-2,6-Diaminoheptanedioate (R02735, EC 5.1.1.7). Catalysed by diaminopimelate epimerase: Bandiella_00420.
Step 7: meso-2,6-Diaminoheptanedioate <=> L-Lysine. meso-2,6-Diaminoheptanedioate <=> L-Lysine + CO2 (R00451, EC 4.1.1.20). Catalysed by diaminopimelate decarboxylase: Bandiella_00033.

Deoxyribonucleotide biosynthesis, ADP/GDP/CDP/UDP => dATP/dGTP/dCTP/dUTP (module M00053, complete in this genome)
Step 1: ADP <=> dADP. dADP + Thioredoxin disulfide + H2O <=> Thioredoxin + ADP (R02017, EC 1.17.4.1). Catalysed by ribonucleoside-diphosphate reductase alpha chain: Bandiella_00662; ribonucleoside-diphosphate reductase beta chain: Bandiella_00289.
Step 2: dADP <=> dATP. ATP + dADP <=> ADP + dATP (R01137, EC 2.7.4.6). Catalysed by nucleoside-diphosphate kinase: Bandiella_01001.
Step 3: New starting compound: GDP <=> dGDP. dGDP + Thioredoxin disulfide + H2O <=> GDP + Thioredoxin (R02019, EC 1.17.4.1). Catalysed by ribonucleoside-diphosphate reductase alpha chain: Bandiella_00662; ribonucleoside-diphosphate reductase beta chain: Bandiella_00289.
Step 4: dGDP <=> dGTP. ATP + dGDP <=> ADP + dGTP (R01857, EC 2.7.4.6). Catalysed by nucleoside-diphosphate kinase: Bandiella_01001.
Step 5: New starting compound: CDP <=> dCDP. dCDP + Thioredoxin disulfide + H2O <=> Thioredoxin + CDP (R02024, EC 1.17.4.1). Catalysed by ribonucleoside-diphosphate reductase alpha chain: Bandiella_00662; ribonucleoside-diphosphate reductase beta chain: Bandiella_00289.
Step 6: dCDP <=> dCTP. ATP + dCDP <=> ADP + dCTP (R02326, EC 2.7.4.6). Catalysed by nucleoside-diphosphate kinase: Bandiella_01001.
Step 7: New starting compound: UDP <=> dUDP. dUDP + Thioredoxin disulfide + H2O <=> Thioredoxin + UDP (R02018, EC 1.17.4.1). Catalysed by ribonucleoside-diphosphate reductase alpha chain: Bandiella_00662; ribonucleoside-diphosphate reductase beta chain: Bandiella_00289.
Step 8: dUDP <=> dUTP. ATP + dUDP <=> ADP + dUTP (R02331, EC 2.7.4.6). Catalysed by nucleoside-diphosphate kinase: Bandiella_01001.

PreQ1 biosynthesis, GTP => 7-Aminomethyl-7-deazaguanine (module M00988, complete in this genome)
Step 1: GTP <=> Formamidopyrimidine nucleoside triphosphate. GTP + H2O <=> Formamidopyrimidine nucleoside triphosphate (R00428, EC 3.5.4.16). Catalysed by GTP cyclohydrolase IA: Bandiella_01424.
Step 2: Formamidopyrimidine nucleoside triphosphate <=> 2,5-Diaminopyrimidine nucleoside triphosphate. Formamidopyrimidine nucleoside triphosphate + H2O <=> 2,5-Diaminopyrimidine nucleoside triphosphate + Formate (R05046, EC 3.5.4.16). Catalysed by GTP cyclohydrolase IA: Bandiella_01424.
Step 3: 2,5-Diaminopyrimidine nucleoside triphosphate <=> 2,5-Diamino-6-(5'-triphosphoryl-3',4'-trihydroxy-2'-oxopentyl)-amino-4-oxopyrimidine (R05048, EC 3.5.4.16). Catalysed by GTP cyclohydrolase IA: Bandiella_01424.
Step 4: 2,5-Diamino-6-(5'-triphosphoryl-3',4'-trihydroxy-2'-oxopentyl)-amino-4-oxopyrimidine <=> 7,8-Dihydroneopterin 3'-triphosphate. 7,8-Dihydroneopterin 3'-triphosphate + H2O <=> 2,5-Diamino-6-(5'-triphosphoryl-3',4'-trihydroxy-2'-oxopentyl)-amino-4-oxopyrimidine (R04639, EC 3.5.4.16). Catalysed by GTP cyclohydrolase IA: Bandiella_01424.
Step 5: 7,8-Dihydroneopterin 3'-triphosphate <=> 6-Carboxy-5,6,7,8-tetrahydropterin. 7,8-Dihydroneopterin 3'-triphosphate + H2O <=> 6-Carboxy-5,6,7,8-tetrahydropterin + Acetaldehyde + Triphosphate (R09959, EC 4.1.2.50). Catalysed by 6-pyruvoyltetrahydropterin/6-carboxytetrahydropterin synthase: Bandiella_01309.
Step 6: 6-Carboxy-5,6,7,8-tetrahydropterin <=> 7-Carboxy-7-carbaguanine. 6-Carboxy-5,6,7,8-tetrahydropterin <=> 7-Carboxy-7-carbaguanine + Ammonia (R10002, EC 4.3.99.3). Catalysed by 7-carboxy-7-deazaguanine synthase: Bandiella_00609.
Step 7: 7-Carboxy-7-carbaguanine <=> 7-Cyano-7-carbaguanine. 2 ATP + Ammonia + 7-Carboxy-7-carbaguanine <=> 2 AMP + 2 Diphosphate + 7-Cyano-7-carbaguanine (R09978, EC 6.3.4.20). Catalysed by 7-cyano-7-deazaguanine synthase: Bandiella_00153.
Step 8: 7-Cyano-7-carbaguanine <=> 7-Aminomethyl-7-carbaguanine. 7-Aminomethyl-7-carbaguanine + 2 NADP+ <=> 7-Cyano-7-carbaguanine + 2 NADPH + 2 H+ (R07605, EC 1.7.1.13). Catalysed by 7-cyano-7-deazaguanine reductase: Bandiella_00152.

Citrate cycle, first carbon oxidation, oxaloacetate => 2-oxoglutarate (module M00010, complete in this genome)
Step 1: Oxaloacetate + Acetyl-CoA <=> Citrate. Citrate + CoA <=> Acetyl-CoA + H2O + Oxaloacetate (R00351, EC 2.3.3.1). Catalysed by citrate synthase: Bandiella_00686.
Step 2: Citrate <=> Isocitrate. Citrate <=> cis-Aconitate + H2O (R01325, EC 4.2.1.3). Catalysed by aconitate hydratase A / 2-methylisocitrate dehydratase: Bandiella_01525. Then: Isocitrate <=> cis-Aconitate + H2O (R01900, EC 4.2.1.3). Catalysed by aconitate hydratase A / 2-methylisocitrate dehydratase: Bandiella_01525. Alternatively: Citrate <=> Isocitrate (R01324, EC 4.2.1.3). Catalysed by aconitate hydratase A / 2-methylisocitrate dehydratase: Bandiella_01525.
Step 3: Isocitrate <=> 2-Oxoglutarate. Isocitrate + NADP+ <=> Oxalosuccinate + NADPH + H+ (R01899, EC 1.1.1.42). Catalysed by isocitrate dehydrogenase: Bandiella_00737. Then: Oxalosuccinate <=> 2-Oxoglutarate + CO2 (R00268, EC 1.1.1.42). Catalysed by isocitrate dehydrogenase: Bandiella_00737. Alternatively: Isocitrate + NADP+ <=> 2-Oxoglutarate + CO2 + NADPH + H+ (R00267, EC 1.1.1.42). Catalysed by isocitrate dehydrogenase: Bandiella_00737.

UDP-MurNAc biosynthesis, Fru-6P => UDP-MurNAc (module M00995, complete in this genome)
Step 1: D-Fructose 6-phosphate <=> D-Glucosamine 6-phosphate. L-Glutamine + D-Fructose 6-phosphate <=> L-Glutamate + D-Glucosamine 6-phosphate (R00768, EC 2.6.1.16). Catalysed by glutamine---fructose-6-phosphate transaminase (isomerizing): Bandiella_00181.
Step 2: D-Glucosamine 6-phosphate <=> alpha-D-Glucosamine 1-phosphate. alpha-D-Glucosamine 1-phosphate <=> D-Glucosamine 6-phosphate (R02060, EC 5.4.2.10). Catalysed by phosphoglucosamine mutase: Bandiella_00337.
Step 3: alpha-D-Glucosamine 1-phosphate <=> N-Acetyl-alpha-D-glucosamine 1-phosphate. Acetyl-CoA + alpha-D-Glucosamine 1-phosphate <=> CoA + N-Acetyl-alpha-D-glucosamine 1-phosphate (R05332, EC 2.3.1.157). Catalysed by bifunctional UDP-N-acetylglucosamine pyrophosphorylase / glucosamine-1-phosphate N-acetyltransferase: Bandiella_00131.
Step 4: N-Acetyl-alpha-D-glucosamine 1-phosphate <=> UDP-N-acetyl-alpha-D-glucosamine. UTP + N-Acetyl-alpha-D-glucosamine 1-phosphate <=> Diphosphate + UDP-N-acetyl-alpha-D-glucosamine (R00416, EC 2.7.7.23). Catalysed by bifunctional UDP-N-acetylglucosamine pyrophosphorylase / glucosamine-1-phosphate N-acetyltransferase: Bandiella_00131.
Step 5: UDP-N-acetyl-alpha-D-glucosamine <=> UDP-N-acetyl-3-(1-carboxyvinyl)-D-glucosamine. Phosphoenolpyruvate + UDP-N-acetyl-alpha-D-glucosamine <=> UDP-N-acetyl-3-(1-carboxyvinyl)-D-glucosamine + Orthophosphate (R00660, EC 2.5.1.7). Catalysed by UDP-N-acetylglucosamine 1-carboxyvinyltransferase: Bandiella_00100.
Step 6: UDP-N-acetyl-3-(1-carboxyvinyl)-D-glucosamine <=> UDP-N-acetylmuramate. UDP-N-acetylmuramate + NAD+ <=> UDP-N-acetyl-3-(1-carboxyvinyl)-D-glucosamine + NADH + H+ (R03191, EC 1.3.1.98). Catalysed by UDP-N-acetylmuramate dehydrogenase: Bandiella_01221. Alternatively: UDP-N-acetylmuramate + NADP+ <=> UDP-N-acetyl-3-(1-carboxyvinyl)-D-glucosamine + NADPH + H+ (R03192, EC 1.3.1.98). Catalysed by UDP-N-acetylmuramate dehydrogenase: Bandiella_01221.

Pyrimidine deoxyribonucleotide biosynthesis, UDP => dTTP (module M00938, complete in this genome)
Step 1: UDP <=> dUDP. Reaction R02018 (Bandiella_00662, Bandiella_00289), as in step 7 of module M00053.
Step 2: dUDP <=> dUTP. Reaction R02331 (Bandiella_01001), as in step 8 of module M00053.
Step 3: dUTP <=> dUMP. dUTP + H2O <=> dUMP + Diphosphate (R02100, EC 3.6.1.23). Catalysed by dUTP diphosphatase: Bandiella_00610.
Step 4: dUMP <=> dTMP. 5,10-Methylenetetrahydrofolate + dUMP + NADPH + H+ <=> Tetrahydrofolate + dTMP + NADP+ (R06613, EC 2.1.1.148). Catalysed by thymidylate synthase (FAD): Bandiella_00224.
Step 5: dTMP <=> dTDP. ATP + dTMP <=> ADP + dTDP (R02094, EC 2.7.4.9). Catalysed by dTMP kinase: Bandiella_01391.
Step 6: dTDP <=> dTTP. ATP + dTDP <=> ADP + dTTP (R02093, EC 2.7.4.6). Catalysed by nucleoside-diphosphate kinase: Bandiella_01001.

Guanine ribonucleotide biosynthesis, IMP => GDP,GTP (module M00050, complete in this genome)
Step 1: IMP <=> Xanthosine 5'-phosphate. IMP + NAD+ + H2O <=> Xanthosine 5'-phosphate + NADH + H+ (R01130, EC 1.1.1.205). Catalysed by IMP dehydrogenase: Bandiella_00346.
Step 2: Xanthosine 5'-phosphate <=> GMP. ATP + Xanthosine 5'-phosphate + Ammonia <=> AMP + Diphosphate + GMP (R01230, EC 6.3.5.2). Catalysed by GMP synthase (glutamine-hydrolysing): Bandiella_00345. Alternatively: ATP + Xanthosine 5'-phosphate + L-Glutamine + H2O <=> AMP + Diphosphate + GMP + L-Glutamate (R01231, EC 6.3.5.2). Catalysed by GMP synthase (glutamine-hydrolysing): Bandiella_00345.
Step 3: GMP <=> GDP. ATP + GMP <=> ADP + GDP (R00332, EC 2.7.4.8). Catalysed by guanylate kinase: Bandiella_00211.
Step 4: GDP <=> GTP. ATP + GDP <=> ADP + GTP (R00330, EC 2.7.4.6). Catalysed by nucleoside-diphosphate kinase: Bandiella_01001.

Pyrimidine ribonucleotide biosynthesis, UMP => UDP/UTP,CDP/CTP (module M00052, complete in this genome)
Step 1: UMP <=> UDP. ATP + UMP <=> ADP + UDP (R00158, EC 2.7.4.22). Catalysed by uridylate kinase: Bandiella_00363.
Step 2: UDP <=> UTP. ATP + UDP <=> ADP + UTP (R00156, EC 2.7.4.6). Catalysed by nucleoside-diphosphate kinase: Bandiella_01001.
Step 3: UTP <=> CTP. ATP + UTP + Ammonia <=> ADP + Orthophosphate + CTP (R00571, EC 6.3.4.2). Catalysed by CTP synthase: Bandiella_00411. Alternatively: ATP + UTP + L-Glutamine + H2O <=> ADP + Orthophosphate + CTP + L-Glutamate (R00573, EC 6.3.4.2). Catalysed by CTP synthase: Bandiella_00411.
Step 4: CTP <=> CDP. ATP + CDP <=> ADP + CTP (R00570, EC 2.7.4.6). Catalysed by nucleoside-diphosphate kinase: Bandiella_01001.

Citrate cycle, second carbon oxidation, 2-oxoglutarate => oxaloacetate (module M00011, complete in this genome)
Step 1: 2-Oxoglutarate + Enzyme N6-(lipoyl)lysine => [Dihydrolipoyllysine-residue succinyltransferase] S-succinyldihydrolipoyllysine. 2-Oxoglutarate + Thiamin diphosphate <=> 3-Carboxy-1-hydroxypropyl-ThPP + CO2 (R00621, EC 1.2.4.2). Catalysed by 2-oxoglutarate dehydrogenase E1 component: Bandiella_00745. Then: 3-Carboxy-1-hydroxypropyl-ThPP + Enzyme N6-(lipoyl)lysine <=> [Dihydrolipoyllysine-residue succinyltransferase] S-succinyldihydrolipoyllysine + Thiamin diphosphate (R03316, EC 1.2.4.2). Catalysed by 2-oxoglutarate dehydrogenase E1 component: Bandiella_00745. Alternatively: 2-Oxoglutarate + Enzyme N6-(lipoyl)lysine <=> [Dihydrolipoyllysine-residue succinyltransferase] S-succinyldihydrolipoyllysine + CO2 (R01700, EC 1.2.4.2). Catalysed by 2-oxoglutarate dehydrogenase E1 component: Bandiella_00745.
Step 2: [Dihydrolipoyllysine-residue succinyltransferase] S-succinyldihydrolipoyllysine => Succinyl-CoA + Enzyme N6-(dihydrolipoyl)lysine. Succinyl-CoA + Enzyme N6-(dihydrolipoyl)lysine <=> CoA + [Dihydrolipoyllysine-residue succinyltransferase] S-succinyldihydrolipoyllysine (R02570, EC 2.3.1.61). Catalysed by 2-oxoglutarate dehydrogenase E2 component (dihydrolipoamide succinyltransferase): Bandiella_00744.
Step 3: Enzyme N6-(dihydrolipoyl)lysine <=> Enzyme N6-(lipoyl)lysine. Enzyme N6-(dihydrolipoyl)lysine + NAD+ <=> Enzyme N6-(lipoyl)lysine + NADH + H+ (R07618, EC 1.8.1.4). Catalysed by dihydrolipoyl dehydrogenase: Bandiella_00519, Bandiella_00743.
Step 4: Succinyl-CoA <=> Succinate. ATP + Succinate + CoA <=> ADP + Orthophosphate + Succinyl-CoA (R00405, EC 6.2.1.5). Catalysed by succinyl-CoA synthetase alpha subunit: Bandiella_01527; succinyl-CoA synthetase beta subunit: Bandiella_01526.
Step 5: Succinate <=> Fumarate. Quinone + Succinate <=> Hydroquinone + Fumarate (R02164, EC 1.3.5.1). Catalysed by succinate dehydrogenase flavoprotein subunit: Bandiella_00846; succinate dehydrogenase iron-sulfur subunit: Bandiella_01242.
Step 6: Fumarate <=> (S)-Malate. (S)-Malate <=> Fumarate + H2O (R01082, EC 4.2.1.2). Catalysed by fumarate hydratase, class II: Bandiella_01374.
Step 7: (S)-Malate <=> Oxaloacetate. (S)-Malate + NAD+ <=> Oxaloacetate + NADH + H+ (R00342, EC 1.1.1.37). Catalysed by malate dehydrogenase: Bandiella_00648.

Pentose phosphate pathway, non-oxidative phase, fructose-6P => ribose-5P (module M00007, complete in this genome)
Step 1: D-Fructose 6-phosphate + D-Glyceraldehyde 3-phosphate <=> D-Erythrose 4-phosphate + D-Xylulose 5-phosphate (R01067, EC 2.2.1.1). Catalysed by transketolase: Bandiella_01278.
Step 2: D-Erythrose 4-phosphate + D-Fructose 6-phosphate <=> Sedoheptulose 7-phosphate + D-Glyceraldehyde 3-phosphate. Sedoheptulose 7-phosphate + D-Glyceraldehyde 3-phosphate <=> D-Erythrose 4-phosphate + D-Fructose 6-phosphate (R08575, EC 2.2.1.2). Catalysed by transaldolase: Bandiella_00674.
Step 3: Sedoheptulose 7-phosphate + D-Glyceraldehyde 3-phosphate <=> D-Ribose 5-phosphate + D-Xylulose 5-phosphate (R01641, EC 2.2.1.1). Catalysed by transketolase: Bandiella_01278.
Step 4: D-Xylulose 5-phosphate <=> D-Ribulose 5-phosphate. D-Ribulose 5-phosphate <=> D-Xylulose 5-phosphate (R01529, EC 5.1.3.1). Catalysed by ribulose-phosphate 3-epimerase: Bandiella_01007.
Step 5: D-Ribulose 5-phosphate <=> D-Ribose 5-phosphate. D-Ribose 5-phosphate <=> D-Ribulose 5-phosphate (R01056, EC 5.3.1.6). Catalysed by ribose 5-phosphate isomerase B: Bandiella_01357.

Lipoic acid biosynthesis, plants and bacteria, octanoyl-ACP => dihydrolipoyl-E2/H (module M00881, complete in this genome)
Step 1: Octanoyl-[acp] <=> [Lipoyl-carrier protein E2]-N6-octanoyl-L-lysine. Octanoyl-[acp] + Lipoyl-carrier protein E2 <=> [Lipoyl-carrier protein E2]-N6-octanoyl-L-lysine + Acyl-carrier protein (R12427, EC 2.3.1.181). Catalysed by lipoyl(octanoyl) transferase: Bandiella_01531.
Step 2: [Lipoyl-carrier protein E2]-N6-octanoyl-L-lysine <=> Enzyme N6-(dihydrolipoyl)lysine. [Lipoyl-carrier protein E2]-N6-octanoyl-L-lysine + [Fe-S] cluster scaffold protein carrying a [4Fe-4S]2+ cluster + 2 S-Adenosyl-L-methionine + 2 Reduced [2Fe-2S] ferredoxin + 8 H+ <=> Enzyme N6-(dihydrolipoyl)lysine + [Fe-S] cluster scaffold protein + 2 Hydrogen sulfide + 4 Fe2+ + 2 L-Methionine + 2 5'-Deoxyadenosine + 2 Oxidized [2Fe-2S] ferredoxin (R12423, EC 2.8.1.8). Catalysed by lipoyl synthase: Bandiella_01456.
Step 3: From the substrate of step 1: Octanoyl-[acp] <=> [Glycine cleavage system H]-N6-octanoyl-L-lysine. Octanoyl-[acp] + Glycine cleavage system H <=> [Glycine cleavage system H]-N6-octanoyl-L-lysine + Acyl-carrier protein (R12428, EC 2.3.1.181). Catalysed by lipoyl(octanoyl) transferase: Bandiella_01531.
Step 4: [Glycine cleavage system H]-N6-octanoyl-L-lysine <=> Dihydrolipoylprotein. [Glycine cleavage system H]-N6-octanoyl-L-lysine + [Fe-S] cluster scaffold protein carrying a [4Fe-4S]2+ cluster + 2 S-Adenosyl-L-methionine + 2 Reduced [2Fe-2S] ferredoxin + 8 H+ <=> Dihydrolipoylprotein + [Fe-S] cluster scaffold protein + 2 Hydrogen sulfide + 4 Fe2+ + 2 L-Methionine + 2 5'-Deoxyadenosine + 2 Oxidized [2Fe-2S] ferredoxin (R12424, EC 2.8.1.8). Catalysed by lipoyl synthase: Bandiella_01456.

Phosphatidylethanolamine (PE) biosynthesis, PA => PS => PE (module M00093, complete in this genome)
Step 1: Phosphatidate <=> CDP-diacylglycerol. CTP + Phosphatidate <=> Diphosphate + CDP-diacylglycerol (R01799, EC 2.7.7.41). Catalysed by phosphatidate cytidylyltransferase: Bandiella_00328.
Step 2: CDP-diacylglycerol <=> Phosphatidylserine. CDP-diacylglycerol + L-Serine <=> CMP + Phosphatidylserine (R01800, EC 2.7.8.8). Catalysed by CDP-diacylglycerol---serine O-phosphatidyltransferase: Bandiella_01197.
Step 3: Phosphatidylserine <=> Phosphatidylethanolamine. Phosphatidylserine <=> Phosphatidylethanolamine + CO2 (R02055, EC 4.1.1.65). Catalysed by phosphatidylserine decarboxylase: Bandiella_01196.

Glutathione biosynthesis, glutamate => glutathione (module M00118, complete in this genome)
Step 1: L-Glutamate <=> gamma-L-Glutamyl-L-cysteine. ATP + L-Glutamate + L-Cysteine <=> ADP + Orthophosphate + gamma-L-Glutamyl-L-cysteine (R00894, EC 6.3.2.2). Catalysed by glutamate---cysteine ligase: Bandiella_00645.
Step 2: gamma-L-Glutamyl-L-cysteine <=> Glutathione. ATP + gamma-L-Glutamyl-L-cysteine + Glycine <=> ADP + Orthophosphate + Glutathione (R00497, EC 6.3.2.3). Catalysed by glutathione synthase: Bandiella_00212.

CAM (Crassulacean acid metabolism), light (module M00169, complete in this genome)
Step 1: (S)-Malate <=> Pyruvate + CO2. (S)-Malate + NADP+ <=> Pyruvate + CO2 + NADPH + H+ (R00216, EC 1.1.1.40). Catalysed by malate dehydrogenase (oxaloacetate-decarboxylating)(NADP+): Bandiella_00094.
Step 2: Pyruvate <=> Phosphoenolpyruvate. ATP + Pyruvate + Orthophosphate <=> AMP + Phosphoenolpyruvate + Diphosphate (R00206, EC 2.7.9.1). Catalysed by pyruvate, orthophosphate dikinase: Bandiella_00579.

Reductive pentose phosphate cycle (Calvin cycle) (module M00165, partly present)
Step 1: CO2 + D-Ribulose 1,5-bisphosphate <=> 3-Phospho-D-glycerate. Reaction R00024.
Step 2: 3-Phospho-D-glycerate <=> 3-Phospho-D-glyceroyl phosphate. ATP + 3-Phospho-D-glycerate <=> ADP + 3-Phospho-D-glyceroyl phosphate (R01512, EC 2.7.2.3). Catalysed by phosphoglycerate kinase: Bandiella_00154.
Step 3: 3-Phospho-D-glyceroyl phosphate <=> D-Glyceraldehyde 3-phosphate. D-Glyceraldehyde 3-phosphate + Orthophosphate + NAD+ <=> 3-Phospho-D-glyceroyl phosphate + NADH + H+ (R01061, EC 1.2.1.12). Catalysed by glyceraldehyde 3-phosphate dehydrogenase (phosphorylating): Bandiella_00155.
Step 4: D-Glyceraldehyde 3-phosphate <=> Glycerone phosphate (R01015, EC 5.3.1.1). Catalysed by triosephosphate isomerase (TIM): Bandiella_01300.
Step 5: D-Glyceraldehyde 3-phosphate + Glycerone phosphate <=> D-Fructose 1,6-bisphosphate. D-Fructose 1,6-bisphosphate <=> Glycerone phosphate + D-Glyceraldehyde 3-phosphate (R01068, EC 4.1.2.13). Catalysed by fructose-bisphosphate aldolase, class I: Bandiella_00105.
